AA6 (Toepfer-Lab/C7-maize-syncom): Murein Recycling
Organism: an organism or community that the file does not name
35 reactions and 33 genes.
The model file names no subsystems; reactions are grouped by the subsystem or pathway that their identifiers have in BiGG, VMH, KEGG or MetaCyc, so a group may be only a fragment of its pathway.

- L-alanine-L-glutamate + H2O -> L-Alanine + L-Glutamate in the cytosol. L-alanyl-gamma-L-glutamate peptidase (EC 3.4.13.18), encoded by WP_079215570.1 or WP_079218628.1.
- H2O + Two disacharide linked murein units, tripeptide crosslinked tetrapeptide (A2pm->D-ala) (middle of chain) -> Two linked disacharide tetrapeptide and tripeptide murein units (uncrosslinked, middle of chain) in the periplasm. Murein D,D-endopeptidase (murein3px4p) (periplasm), encoded by WP_079214283.1 or WP_079215745.1 or WP_079215867.1 or WP_079217042.1 or WP_079218810.1.
- Two linked disacharide tetrapeptide and tripeptide murein units (uncrosslinked, middle of chain) -> N-Acetyl-D-glucosamine(anhydrous)N-Acetylmuramyl-tripeptide + N-Acetyl-D-glucosamine(anhydrous)N-Acetylmuramyl-tetrapeptide in the periplasm. Murein lytic transglycosylase (murein4p3p) (periplasm), encoded by WP_079214755.1 or WP_079214982.1 or WP_079217965.1 or WP_079218253.1 or WP_079218778.1 or WP_079219134.1 or WP_175354554.1.
- N-Acetyl-D-glucosamine(anhydrous)N-Acetylmuramyl-tripeptide + H2O -> L-alanine-D-glutamate-meso-2,6-diaminoheptanedioate + N-Acetyl-D-glucosamine(anhydrous)N-Acetylmuramic acid in the periplasm. N-Acetyl-D-glucosamine(anhydrous)N-Acetylmuramyl-tripeptide amidase (periplasm), encoded by WP_079216673.1.
- L-alanine-D-glutamate-meso-2,6-diaminoheptanedioate [periplasm] + ATP [cytosol] + H2O [cytosol] -> L-alanine-D-glutamate-meso-2,6-diaminoheptanedioate [cytosol] + ADP [cytosol] + H+ [cytosol] + Phosphate [cytosol]. Tripeptide (LalaDgluMdap) transport via ABC system (periplasm), encoded by WP_079215665.1 or WP_079218775.1 or WP_079218776.1 or WP_079218777.1 or WP_079219360.1 or (WP_079215663.1 and WP_079215665.1) or (WP_079218777.1 and WP_079219360.1).
- L-alanine-D-glutamate-meso-2,6-diaminoheptanedioate + ATP + UDP-N-acetylmuramate -> ADP + H+ + Phosphate + UDP-N-acetylmuramoyl-L-alanyl-D-gamma-glutamyl-meso-2,6-diaminopimelate in the cytosol. UDP-N-acetylmuramate:L-alanyl-gamma-D-glutamyl-meso-diaminopimelate ligase, encoded by WP_079217050.1.
- N-Acetyl-D-glucosamine(anhydrous)N-Acetylmuramic acid [periplasm] + H+ [periplasm] -> N-Acetyl-D-glucosamine(anhydrous)N-Acetylmuramic acid [cytosol] + H+ [cytosol]. GlcNAc-anhMurNAc transport in via proton symport (periplasm), encoded by WP_079217293.1.
- N-Acetyl-D-glucosamine(anhydrous)N-Acetylmuramic acid + H2O -> N-Acetyl-D-glucosamine + 1,6-anhydrous-N-Acetylmuramate in the cytosol. N-Acetyl-D-glucosamine(anhydrous)N-Acetylmuramyl beta -1,4-N-acetylglucosaminidase, encoded by WP_079215333.1.
- N-Acetyl-D-glucosamine + ATP -> N-Acetyl-D-glucosamine 6-phosphate + ADP + H+ in the cytosol. N-acetylglucosamine kinase (EC 2.7.1.59), no gene assigned.
- 1,6-anhydrous-N-Acetylmuramate + ATP + H2O -> N-acetylmuramate 6-phosphate + ADP + H+ in the cytosol. 1,6-anhydrous-N-Acetylmuramate kinase, encoded by WP_079219220.1.
- N-Acetyl-D-glucosamine(anhydrous)N-Acetylmuramyl-tripeptide [periplasm] + H+ [periplasm] -> N-Acetyl-D-glucosamine(anhydrous)N-Acetylmuramyl-tripeptide [cytosol] + H+ [cytosol]. GlcNAc-anhMurNAc tripeptide transport in via proton symport (periplasm), encoded by WP_079217293.1.
- N-Acetyl-D-glucosamine(anhydrous)N-Acetylmuramyl-tripeptide + H2O -> L-alanine-D-glutamate-meso-2,6-diaminoheptanedioate + N-Acetyl-D-glucosamine(anhydrous)N-Acetylmuramic acid in the cytosol. N-Acetyl-D-glucosamine(anhydrous)N-Acetylmuramyl-tripeptide amidase, encoded by WP_079217062.1.
- N-Acetyl-D-glucosamine(anhydrous)N-Acetylmuramyl-tripeptide + H2O -> N-Acetyl-D-glucosamine + 1,6-anhydrous-N-Acetylmuramyl-tripeptide in the cytosol. N-Acetyl-D-glucosamine(anhydrous)N-Acetylmuramyl-tripeptide beta -1,4-N-acetylglucosaminidase, encoded by WP_079215333.1.
- 1,6-anhydrous-N-Acetylmuramyl-tripeptide + H2O -> L-alanine-D-glutamate-meso-2,6-diaminoheptanedioate + 1,6-anhydrous-N-Acetylmuramate in the cytosol. Anhydrous-N-Acetylmuramyl-tripeptide amidase, encoded by WP_079217062.1.
- N-Acetyl-D-glucosamine(anhydrous)N-Acetylmuramyl-tetrapeptide + H2O -> L-alanine-D-glutamate-meso-2,6-diaminoheptanedioate-D-alanine + N-Acetyl-D-glucosamine(anhydrous)N-Acetylmuramic acid in the periplasm. N-Acetyl-D-glucosamine(anhydrous)N-Acetylmuramyl-tetrapeptide amidase (periplasm), encoded by WP_079216673.1.
- L-alanine-D-glutamate-meso-2,6-diaminoheptanedioate-D-alanine + H2O -> L-alanine-D-glutamate-meso-2,6-diaminoheptanedioate + D-Alanine in the periplasm. Tetrapeptide L,D-carboxypeptidase (periplasm), encoded by WP_079215867.1.
- L-alanine-D-glutamate-meso-2,6-diaminoheptanedioate-D-alanine [periplasm] + ATP [cytosol] + H2O [cytosol] -> L-alanine-D-glutamate-meso-2,6-diaminoheptanedioate-D-alanine [cytosol] + ADP [cytosol] + H+ [cytosol] + Phosphate [cytosol]. Tetrapeptide (LalaDgluMdapDala) transport via ABC system (periplasm), encoded by WP_079215665.1 or WP_079218775.1 or WP_079218776.1 or WP_079218777.1 or WP_079219360.1 or (WP_079218777.1 and WP_079219360.1).
- L-alanine-D-glutamate-meso-2,6-diaminoheptanedioate-D-alanine + H2O -> L-alanine-D-glutamate-meso-2,6-diaminoheptanedioate + D-Alanine in the cytosol. Tetrapeptide L,D-carboxypeptidase, encoded by WP_079215085.1.
- L-alanine-D-glutamate-meso-2,6-diaminoheptanedioate-D-alanine + ATP + UDP-N-acetylmuramate -> ADP + H+ + Phosphate + UDP-N-acetylmuramoyl-L-alanyl-D-gamma-glutamyl-meso-2,6-diaminopimelate-D-alanine in the cytosol. UDP-N-acetylmuramate:L-alanyl-gamma-D-glutamyl-meso-diaminopimelate-D-alanine ligase, encoded by WP_079217050.1.
- H2O + UDP-N-acetylmuramoyl-L-alanyl-D-gamma-glutamyl-meso-2,6-diaminopimelate-D-alanine -> D-Alanine + UDP-N-acetylmuramoyl-L-alanyl-D-gamma-glutamyl-meso-2,6-diaminopimelate in the cytosol. UDP-N-acetylmuramoyl-L-alanyl-D-gamma-glutamyl-meso-2,6-diaminopimelate-D-alanine L,D-carboxypeptidase, encoded by WP_079215085.1.
- N-Acetyl-D-glucosamine(anhydrous)N-Acetylmuramyl-tetrapeptide + H2O -> D-Alanine + N-Acetyl-D-glucosamine(anhydrous)N-Acetylmuramyl-tripeptide in the periplasm. N-Acetyl-D-glucosamine(anhydrous)N-Acetylmuramyl-tetrapeptide L,D-carboxypeptidase (periplasmic), encoded by WP_079215867.1.
- N-Acetyl-D-glucosamine(anhydrous)N-Acetylmuramyl-tetrapeptide [periplasm] + H+ [periplasm] -> N-Acetyl-D-glucosamine(anhydrous)N-Acetylmuramyl-tetrapeptide [cytosol] + H+ [cytosol]. GlcNAc-anhMurNAc tetrapeptide transport in via proton symport (periplasm), encoded by WP_079217293.1.
- N-Acetyl-D-glucosamine(anhydrous)N-Acetylmuramyl-tetrapeptide + H2O -> L-alanine-D-glutamate-meso-2,6-diaminoheptanedioate-D-alanine + N-Acetyl-D-glucosamine(anhydrous)N-Acetylmuramic acid in the cytosol. N-Acetyl-D-glucosamine(anhydrous)N-Acetylmuramyl-tetrapeptide amidase, encoded by WP_079217062.1.
- N-Acetyl-D-glucosamine(anhydrous)N-Acetylmuramyl-tetrapeptide + H2O -> D-Alanine + N-Acetyl-D-glucosamine(anhydrous)N-Acetylmuramyl-tripeptide in the cytosol. N-Acetyl-D-glucosamine(anhydrous)N-Acetylmuramyl-tetrapeptide L,D-carboxypeptidase, encoded by WP_079215085.1.
- N-Acetyl-D-glucosamine(anhydrous)N-Acetylmuramyl-tetrapeptide + H2O -> N-Acetyl-D-glucosamine + 1,6-anhydrous-N-Acetylmuramyl-tetrapeptide in the cytosol. N-Acetyl-D-glucosamine(anhydrous)N-Acetylmuramyl-tetrapeptide beta -1,4-N-acetylglucosaminidase, encoded by WP_079215333.1.
- 1,6-anhydrous-N-Acetylmuramyl-tetrapeptide + H2O -> L-alanine-D-glutamate-meso-2,6-diaminoheptanedioate-D-alanine + 1,6-anhydrous-N-Acetylmuramate in the cytosol. Anhydrous-N-Acetylmuramyl-tetrapeptide amidase, encoded by WP_079217062.1.
- 1,6-anhydrous-N-Acetylmuramyl-tetrapeptide + H2O -> D-Alanine + 1,6-anhydrous-N-Acetylmuramyl-tripeptide in the cytosol. Anhydrous-N-Acetylmuramyl-tetrapeptide L,D-carboxypeptidase, encoded by WP_079215085.1.
- H2O + Two disacharide linked murein units, pentapeptide crosslinked tetrapeptide (A2pm->D-ala) (middle of chain) -> Two linked disacharide pentapeptide and tetrapeptide murein units (uncrosslinked, middle of chain) in the periplasm. Murein D,D-endopeptidase (murein5px4p) (periplasm), encoded by WP_079214283.1 or WP_079215745.1 or WP_079215867.1 or WP_079217042.1 or WP_079218810.1.
- H2O + Three disacharide linked murein units (tetrapeptide crosslinked tetrapeptide (A2pm->D-ala) & tetrapeptide corsslinked tetrapeptide (A2pm->D-ala)) (middle of chain) -> Three disacharide linked murein units (tetrapeptide crosslinked tetrapeptide (A2pm->D-ala), one uncrosslinked tetrapaptide) (middle of chain) in the periplasm. Murein D,D-endopeptidase (murein4px4px4p) (periplasm), encoded by WP_079214283.1 or WP_079215745.1 or WP_079215867.1 or WP_079217042.1 or WP_079218810.1.
- Three disacharide linked murein units (tetrapeptide crosslinked tetrapeptide (A2pm->D-ala), one uncrosslinked tetrapaptide) (middle of chain) -> N-Acetyl-D-glucosamine(anhydrous)N-Acetylmuramyl-tetrapeptide + Two disacharide linked murein units, tetrapeptide corsslinked tetrapeptide (A2pm->D-ala) (middle of chain) in the periplasm. Murein lytic transglycosylase (murein4px4p4p) (periplasm), encoded by WP_079214755.1 or WP_079214982.1 or WP_079217965.1 or WP_079218253.1 or WP_079218778.1 or WP_079219134.1 or WP_175354554.1.
- H2O + Two disacharide linked murein units, tetrapeptide corsslinked tetrapeptide (A2pm->D-ala) (middle of chain) -> Two linked disacharide tetrapeptide murein units (uncrosslinked, middle of chain) in the periplasm. Murein D,D-endopeptidase (murein4px4p) (periplasm), encoded by WP_079214283.1 or WP_079215745.1 or WP_079215867.1 or WP_079217042.1 or WP_079218810.1.
- Two linked disacharide tetrapeptide murein units (uncrosslinked, middle of chain) -> 2 N-Acetyl-D-glucosamine(anhydrous)N-Acetylmuramyl-tetrapeptide in the periplasm. Murein lytic transglycosylase (murein4p4p) (periplasm), encoded by WP_079214755.1 or WP_079214982.1 or WP_079217965.1 or WP_079218253.1 or WP_079218778.1 or WP_079219134.1 or WP_175354554.1.
- H2O + Two disacharide linked murein units, tripeptide crosslinked tripeptide (A2pm->A2pm) (middle of chain) -> Two linked disacharide tripeptide murein units (uncrosslinked, middle of chain) in the periplasm. Murein L,D-endopeptidase (murein3px3p) (periplasm), encoded by WP_079215385.1 or WP_079216754.1 or WP_079217104.1 or WP_079218077.1 or WP_079218079.1 or WP_079219234.1.
- Two linked disacharide tripeptide murein units (uncrosslinked, middle of chain) -> 2 N-Acetyl-D-glucosamine(anhydrous)N-Acetylmuramyl-tripeptide in the periplasm. Murein lytic transglycosylase (murein3p3p) (periplasm), encoded by WP_079214755.1 or WP_079214982.1 or WP_079217965.1 or WP_079218253.1 or WP_079218778.1 or WP_079219134.1 or WP_175354554.1.
- H2O + Two disacharide linked murein units, pentapeptide corsslinked tripeptide (A2pm->A2pm) (middle of chain) -> Two linked disacharide pentapeptide and tripeptide murein units (uncrosslinked, middle of chain) in the periplasm. Murein L,D-endopeptidase (murein5px3p) (periplasm), encoded by WP_079215385.1 or WP_079216754.1 or WP_079217104.1 or WP_079218077.1 or WP_079218079.1 or WP_079219234.1.

Genes: WP_079215665.1, WP_079218775.1, WP_079218776.1, WP_079218777.1, WP_079219360.1, WP_079215663.1, WP_079215085.1, WP_079215867.1, WP_079217062.1, WP_079216673.1, WP_079215333.1, WP_079217293.1, WP_079219220.1, WP_079215570.1, WP_079218628.1, WP_079214283.1, WP_079215745.1, WP_079217042.1, WP_079218810.1, WP_079215385.1, WP_079216754.1, WP_079217104.1, WP_079218077.1, WP_079218079.1, WP_079219234.1, WP_079214755.1, WP_079214982.1, WP_079217965.1, WP_079218253.1, WP_079218778.1, WP_079219134.1, WP_175354554.1, WP_079217050.1